A KEGG organism pathway
Organism: Geobacillus sp. 12AMOR1 (Prokaryotes > Bacteria > Bacilli > Geobacillus)
Projected from a reference pathway through KEGG orthologs, so not all of it need apply to this organism.

## Genes
  mutS (GARCT_01314): DNA mismatch repair protein MutS [K03555]
  mutS2 (GARCT_02734): Endonuclease MutS2 [K07456]
  mutL (GARCT_01315): DNA mismatch repair protein MutL [K03572]
  pcrA (GARCT_00335): ATP-dependent DNA helicase PcrA [K03657; EC 5.6.2.4]
  xseA (GARCT_02374): Exodeoxyribonuclease 7 large subunit [K03601; EC 3.1.11.6]
  xseB (GARCT_02373): Exodeoxyribonuclease 7 small subunit [K03602; EC 3.1.11.6]
  recJ (GARCT_02631): Single-stranded-DNA-specific exonuclease RecJ [K07462; EC 3.1.-.-]
  ssb_1 (GARCT_02573): Single-stranded DNA-binding protein ssb [K03111]
  ssbB (GARCT_03231): Single-stranded DNA-binding protein SsbB [K03111]
  ssb_2 (GARCT_03465): Single-stranded DNA-binding protein ssb [K03111]
  dnaE (GARCT_02799): DNA polymerase III subunit alpha [K02337; EC 2.7.7.7]
  polC_1 (GARCT_01266): DNA polymerase III PolC-type [K03763; EC 2.7.7.7]
  dnaN (GARCT_00002): DNA polymerase III subunit beta [K02338; EC 2.7.7.7]
  dnaX_1 (GARCT_00021): DNA polymerase III subunit tau [K02343; EC 2.7.7.7]
  GARCT_02495: DNA polymerase III subunit delta [K02340; EC 2.7.7.7]
  dnaX_2 (GARCT_00034): DNA polymerase III subunit tau [K02341; EC 2.7.7.7]
  polC_2 (GARCT_01483): DNA polymerase III PolC-type [K02342; EC 2.7.7.7]
  ligA (GARCT_00336): DNA ligase [K01972; EC 6.5.1.2]

This pathway is Mismatch repair - Geobacillus sp. 12AMOR1.
KEGG pathway gea03430
Class: Genetic Information Processing > Replication and repair
